Pathway: Metabolic pathways - Nocardia farcinica NCTC11134 (part 6 of 10)
KEGG pathway nfr01100
Organism: Nocardia farcinica NCTC11134 (Prokaryotes > Bacteria > Actinomycetota > Nocardia)
Genes are placed on KEGG's reference pathway by orthology. The organism may not use every step.
Only part of this genome's gene assignments is listed here.

ADP-LDmanHep biosynthesis, sedoheptulose-7P => ADP-LDmanHep (module M00064, partly present):
3. D-glycero-beta-D-manno-Heptose 1,7-bisphosphate <=> D-glycero-beta-D-manno-Heptose 1-phosphate. D-glycero-beta-D-manno-Heptose 1,7-bisphosphate + H2O <=> D-glycero-beta-D-manno-Heptose 1-phosphate + Orthophosphate (R05647, EC 3.1.3.82). Catalysed by D-glycero-D-manno-heptose 1,7-bisphosphate phosphatase: gmhB (ERS450000_01706).
4. D-glycero-beta-D-manno-Heptose 1-phosphate <=> ADP-D-glycero-beta-D-manno-heptose. ATP + D-glycero-beta-D-manno-Heptose 1-phosphate <=> Diphosphate + ADP-D-glycero-beta-D-manno-heptose (R05644, EC 2.7.7.70). Catalysed by D-beta-D-heptose 7-phosphate kinase / D-beta-D-heptose 1-phosphate adenosyltransferase: hldE_1.
5. ADP-D-glycero-beta-D-manno-heptose <=> ADP-L-glycero-beta-D-manno-heptose. Reaction R05176.

Tyrosine degradation, tyrosine => homogentisate (module M00044, partly present):
1. L-Tyrosine <=> 3-(4-Hydroxyphenyl)pyruvate. L-Tyrosine + 2-Oxoglutarate <=> 3-(4-Hydroxyphenyl)pyruvate + L-Glutamate (R00734, EC 2.6.1.9). Catalysed by histidinol-phosphate aminotransferase: hisC, cobD, pat_1, pat_2.
2. 3-(4-Hydroxyphenyl)pyruvate <=> Homogentisate. 3-(4-Hydroxyphenyl)pyruvate + Oxygen <=> Homogentisate + CO2 (R02521, EC 1.13.11.27). Catalysed by 4-hydroxyphenylpyruvate dioxygenase: hpd (ERS450000_04810).
3. Homogentisate <=> 4-Maleylacetoacetate. Homogentisate + Oxygen <=> 4-Maleylacetoacetate (R02519, EC 1.13.11.5). Catalysed by homogentisate 1,2-dioxygenase: ERS450000_04577.
4. 4-Maleylacetoacetate <=> 4-Fumarylacetoacetate. Reaction R03181.
5. 4-Fumarylacetoacetate <=> Acetoacetate + Fumarate. Acetoacetate + Fumarate <=> 4-Fumarylacetoacetate + H2O (R01364, EC 3.7.1.2). Catalysed by fumarylacetoacetase: ERS450000_04576.

Molybdenum cofactor biosynthesis, GTP => molybdenum cofactor (module M00880, partly present):
1. GTP <=> (8S)-3',8-Cyclo-7,8-dihydroguanosine 5'-triphosphate. GTP + S-Adenosyl-L-methionine + Reduced acceptor <=> (8S)-3',8-Cyclo-7,8-dihydroguanosine 5'-triphosphate + 5'-Deoxyadenosine + L-Methionine + Acceptor (R09394, EC 4.1.99.22). Catalysed by GTP 3',8-cyclase: moaA_3 (ERS450000_05599), moaA_4 (ERS450000_06118).
2. (8S)-3',8-Cyclo-7,8-dihydroguanosine 5'-triphosphate <=> Precursor Z. (8S)-3',8-Cyclo-7,8-dihydroguanosine 5'-triphosphate + H2O <=> Precursor Z + Diphosphate (R11372, EC 4.6.1.17). Catalysed by cyclic pyranopterin monophosphate synthase: moaC (ERS450000_05597).
3. Precursor Z <=> Molybdopterin. Precursor Z + 2 Thiocarboxy-[sulfur-carrier protein] <=> Molybdopterin + 2 Sulfur-carrier protein (R09395, EC 2.8.1.12). Catalysed by molybdopterin synthase catalytic subunit: moaE1 (ERS450000_05596).
4. Molybdopterin <=> Adenylated molybdopterin. Reaction R09726.
5. Adenylated molybdopterin <=> Molybdoenzyme molybdenum cofactor. Adenylated molybdopterin + Molybdate <=> Molybdoenzyme molybdenum cofactor + AMP + H2O (R09735, EC 2.10.1.1). Catalysed by molybdopterin molybdotransferase: moeA_1 (ERS450000_04952), moeA_3 (ERS450000_05598).

Adenine ribonucleotide degradation, AMP => Urate (module M00958, partly present):
1. AMP <=> IMP. Reaction R00181.
2. IMP <=> Inosine. IMP + H2O <=> Inosine + Orthophosphate (R01126, EC 3.1.3.5). Catalysed by 5'-nucleotidase: nagD (ERS450000_04522).
3. From the substrate of step 1: AMP <=> Adenosine. AMP + H2O <=> Adenosine + Orthophosphate (R00183, EC 3.1.3.5). Catalysed by 5'-nucleotidase: nagD.
4. Adenosine <=> Inosine. Adenosine + H2O <=> Inosine + Ammonia (R01560, EC 3.5.4.4). Catalysed by adenosine deaminase: ERS450000_03163; purine-nucleoside/S-methyl-5'-thioadenosine phosphorylase / adenosine deaminase: yfiH.
5. Inosine <=> Hypoxanthine. Inosine + Orthophosphate <=> Hypoxanthine + alpha-D-Ribose 1-phosphate (R01863, EC 2.4.2.1). Catalysed by purine-nucleoside phosphorylase: punA (ERS450000_03155); purine-nucleoside/S-methyl-5'-thioadenosine phosphorylase / adenosine deaminase: yfiH; purine/pyrimidine-nucleoside phosphorylase: ERS450000_02604.
6. Hypoxanthine <=> Xanthine. Reaction R01768 or R01769.
7. Xanthine <=> Urate. Reaction R02103 or R02107.

Ergothioneine biosynthesis, bacteria, histidine => ergothioneine (module M01062, partly present):
1. L-Glutamate + L-Cysteine <=> gamma-L-Glutamyl-L-cysteine. ATP + L-Glutamate + L-Cysteine <=> ADP + Orthophosphate + gamma-L-Glutamyl-L-cysteine (R00894, EC 6.3.2.2). Catalysed by glutamate---cysteine ligase: gshA (ERS450000_05022); glutamate---cysteine ligase / carboxylate-amine ligase: ybdK_1 (ERS450000_01367), ybdK_2 (ERS450000_04584).
2. New starting compound: L-Histidine <=> Hercynine. L-Histidine + 3 S-Adenosyl-L-methionine + H+ <=> Hercynine + 3 S-Adenosyl-L-homocysteine (R01169, EC 2.1.1.44). Catalysed by L-histidine Nalpha-methyltransferase: egtD (ERS450000_05025).
3. gamma-L-Glutamyl-L-cysteine + Hercynine <=> gamma-L-Glutamyl-S-(hercyn-2-yl)-L-cysteine S-oxide. Hercynine + gamma-L-Glutamyl-L-cysteine + Oxygen <=> gamma-L-Glutamyl-S-(hercyn-2-yl)-L-cysteine S-oxide + H2O (R11013, EC 1.14.99.50). Catalysed by gamma-glutamyl hercynylcysteine S-oxide synthase: egtB (ERS450000_05023).
4. gamma-L-Glutamyl-S-(hercyn-2-yl)-L-cysteine S-oxide <=> S-(Hercyn-2-yl)-L-cysteine S-oxide. gamma-L-Glutamyl-S-(hercyn-2-yl)-L-cysteine S-oxide + H2O <=> S-(Hercyn-2-yl)-L-cysteine S-oxide + L-Glutamate (R11021, EC 3.5.1.118). Catalysed by gamma-glutamyl hercynylcysteine S-oxide hydrolase: egtC (ERS450000_05024).
5. S-(Hercyn-2-yl)-L-cysteine S-oxide <=> Ergothioneine. Reaction R11023.

Phenylalanine biosynthesis, chorismate => phenylpyruvate => phenylalanine (module M00024, partly present):
1. Chorismate <=> Prephenate (R01715, EC 5.4.99.5). Catalysed by chorismate mutase: ERS450000_04908.
2. Prephenate <=> Phenylpyruvate. Prephenate <=> Phenylpyruvate + H2O + CO2 (R01373, EC 4.2.1.51). Catalysed by prephenate dehydratase: pheA (ERS450000_04108).
3. Phenylpyruvate <=> L-Phenylalanine. L-Phenylalanine + 2-Oxoglutarate <=> Phenylpyruvate + L-Glutamate (R00694, EC 2.6.1.9). Catalysed by histidinol-phosphate aminotransferase: hisC, cobD, pat_1, pat_2.

C1-unit interconversion, prokaryotes (module M00140, partly present):
1. Tetrahydrofolate <=> 5,10-Methylenetetrahydrofolate. 5,10-Methylenetetrahydrofolate + Glycine + H2O <=> Tetrahydrofolate + L-Serine (R00945, EC 2.1.2.1). Catalysed by glycine hydroxymethyltransferase: glyA1 (ERS450000_05103).
2. 5,10-Methylenetetrahydrofolate <=> 5,10-Methenyltetrahydrofolate. 5,10-Methylenetetrahydrofolate + NADP+ <=> 5,10-Methenyltetrahydrofolate + NADPH (R01220, EC 1.5.1.5). Catalysed by methylenetetrahydrofolate dehydrogenase (NADP+) / methenyltetrahydrofolate cyclohydrolase: folD (ERS450000_00617).
3. 5,10-Methenyltetrahydrofolate <=> 10-Formyltetrahydrofolate. 5,10-Methenyltetrahydrofolate + H2O <=> 10-Formyltetrahydrofolate + H+ (R01655, EC 3.5.4.9). Catalysed by methylenetetrahydrofolate dehydrogenase (NADP+) / methenyltetrahydrofolate cyclohydrolase: folD; methenyltetrahydrofolate cyclohydrolase: fchA (ERS450000_00622).
4. 10-Formyltetrahydrofolate <=> Tetrahydrofolate. Reaction R00943.

Homoprotocatechuate degradation, homoprotocatechuate => 2-oxohept-3-enedioate (module M00533, partly present):
1. 3,4-Dihydroxyphenylacetate <=> 2-Hydroxy-5-carboxymethylmuconate semialdehyde. Reaction R03303.
2. 2-Hydroxy-5-carboxymethylmuconate semialdehyde <=> 5-Carboxymethyl-2-hydroxymuconate. 2-Hydroxy-5-carboxymethylmuconate semialdehyde + NAD+ + H2O <=> 5-Carboxymethyl-2-hydroxymuconate + NADH + H+ (R04418, EC 1.2.1.60). Catalysed by 5-carboxymethyl-2-hydroxymuconic-semialdehyde dehydrogenase: puuC_1 (ERS450000_01318).
3. 5-Carboxymethyl-2-hydroxymuconate <=> 5-Carboxy-2-oxohept-3-enedioate. Reaction R04379.
4. 5-Carboxy-2-oxohept-3-enedioate <=> 2-Hydroxyhepta-2,4-dienedioate. 5-Carboxy-2-oxohept-3-enedioate <=> 2-Hydroxyhepta-2,4-dienedioate + CO2 (R04380, EC 4.1.1.68). Catalysed by 5-oxopent-3-ene-1,2,5-tricarboxylate decarboxylase / 2-hydroxyhepta-2,4-diene-1,7-dioate isomerase: hpcE (ERS450000_01316).
5. 2-Hydroxyhepta-2,4-dienedioate <=> 2-Oxohept-3-enedioate. 2-Oxohept-3-enedioate <=> 2-Hydroxyhepta-2,4-dienedioate (R04134, EC 5.3.3.-). Catalysed by 5-oxopent-3-ene-1,2,5-tricarboxylate decarboxylase / 2-hydroxyhepta-2,4-diene-1,7-dioate isomerase: hpcE.

Isoleucine biosynthesis, pyruvate => 2-oxobutanoate (module M00535, partly present):
1. Pyruvate <=> (R)-2-Methylmalate. Reaction R07399.
2. (R)-2-Methylmalate <=> 2-Methylmaleate. (R)-2-Methylmalate <=> 2-Methylmaleate + H2O (R03896, EC 4.2.1.35). Catalysed by 3-isopropylmalate/(R)-2-methylmalate dehydratase large subunit: leuC; 3-isopropylmalate/(R)-2-methylmalate dehydratase small subunit: leuD.
3. 2-Methylmaleate <=> D-erythro-3-Methylmalate. 2-Methylmaleate + H2O <=> D-erythro-3-Methylmalate (R03898, EC 4.2.1.35). Catalysed by 3-isopropylmalate/(R)-2-methylmalate dehydratase large subunit: leuC; 3-isopropylmalate/(R)-2-methylmalate dehydratase small subunit: leuD.
4. D-erythro-3-Methylmalate <=> 2-Oxobutanoate. 2-Oxobutanoate + CO2 + NADH + H+ <=> D-erythro-3-Methylmalate + NAD+ (R00994, EC 1.1.1.85). Catalysed by 3-isopropylmalate dehydrogenase: leuB_1, leuB_2.

Thiamine salvage pathway, HMP/HET => TMP (module M00899, partly present):
1. 5-(2-Hydroxyethyl)-4-methylthiazole <=> 4-Methyl-5-(2-phosphooxyethyl)thiazole. Reaction R04448.
2. New starting compound: 4-Amino-5-hydroxymethyl-2-methylpyrimidine <=> 4-Amino-2-methyl-5-(phosphooxymethyl)pyrimidine. ATP + 4-Amino-5-hydroxymethyl-2-methylpyrimidine <=> ADP + 4-Amino-2-methyl-5-(phosphooxymethyl)pyrimidine (R03471, EC 2.7.1.49). Catalysed by hydroxymethylpyrimidine/phosphomethylpyrimidine kinase: thiD.
3. 4-Amino-2-methyl-5-(phosphooxymethyl)pyrimidine <=> 4-Amino-5-hydroxymethyl-2-methylpyrimidine diphosphate. Reaction R04509 (thiD), as in step 7 of module M00895.
4. 4-Amino-5-hydroxymethyl-2-methylpyrimidine diphosphate + 4-Methyl-5-(2-phosphooxyethyl)thiazole <=> Thiamin monophosphate. 4-Amino-5-hydroxymethyl-2-methylpyrimidine diphosphate + 4-Methyl-5-(2-phosphooxyethyl)thiazole <=> Diphosphate + Thiamin monophosphate (R03223, EC 2.5.1.3). Catalysed by thiamine-phosphate pyrophosphorylase: thiE.

Toluene degradation, toluene => benzoate (module M00538, partly present):
1. Toluene <=> Benzyl alcohol. Benzyl alcohol + 2 Oxidized ferredoxin + H2O <=> Toluene + Oxygen + 2 Reduced ferredoxin + 2 H+ (R02550, EC 1.14.13.-). Catalysed by toluene monooxygenase system protein A: tmoA (ERS450000_00312); toluene monooxygenase system protein B: tmoB (ERS450000_00313); toluene monooxygenase system ferredoxin subunit: tmoC (ERS450000_00317); toluene monooxygenase system protein D: tmoD (ERS450000_00314); toluene monooxygenase system protein E: tmoE (ERS450000_00315); toluene monooxygenase electron transfer component: tmoF (ERS450000_00316).
2. Benzyl alcohol <=> Benzaldehyde. Benzyl alcohol + NAD+ <=> Benzaldehyde + NADH + H+ (R01763, EC 1.1.1.90). Catalysed by aryl-alcohol dehydrogenase: xylB (ERS450000_01496).
3. Benzaldehyde <=> Benzoate. Reaction R01419.

Catechol ortho-cleavage, catechol => 3-oxoadipate (module M00568, partly present):
1. Catechol <=> cis,cis-Muconate. Catechol + Oxygen <=> cis,cis-Muconate (R00817, EC 1.13.11.1). Catalysed by catechol 1,2-dioxygenase: clcA (ERS450000_00527).
2. cis,cis-Muconate <=> (S)-5-Oxo-2,5-dihydrofuran-2-acetate. Reaction R06989.
3. (S)-5-Oxo-2,5-dihydrofuran-2-acetate <=> 2-Oxo-2,3-dihydrofuran-5-acetate (R06990, EC 5.3.3.4). Catalysed by muconolactone D-isomerase: catC (ERS450000_00526).
4. 2-Oxo-2,3-dihydrofuran-5-acetate <=> 3-Oxoadipate. Reaction R02991.

Glycogen degradation, glycogen => glucose-6P (module M00855, partly present):
1. Starch <=> D-Glucose 1-phosphate. Starch + Orthophosphate <=> Amylose + D-Glucose 1-phosphate (R02111, EC 2.4.1.1). Catalysed by glycogen phosphorylase: ERS450000_03031.
2. D-Glucose 1-phosphate <=> D-Glucose 6-phosphate (R08639, EC 5.4.2.2). Catalysed by phosphoglucomutase: pgm_1.

Guanine ribonucleotide degradation, GMP => Urate (module M00959, partly present):
1. GMP <=> Guanosine. GMP + H2O <=> Guanosine + Orthophosphate (R01227, EC 3.1.3.5). Catalysed by 5'-nucleotidase: nagD.
2. Guanosine <=> Guanine. Guanosine + Orthophosphate <=> Guanine + alpha-D-Ribose 1-phosphate (R02147, EC 2.4.2.1). Catalysed by purine-nucleoside phosphorylase: punA; purine-nucleoside/S-methyl-5'-thioadenosine phosphorylase / adenosine deaminase: yfiH; purine/pyrimidine-nucleoside phosphorylase: ERS450000_02604.
3. Guanine <=> Xanthine. Reaction R01676.
4. Xanthine <=> Urate. Reaction R02103 or R02107.

GDP-DDmanHep biosynthesis, sedoheptulose-7P => GDP-DDmanHep (module M01028, partly present):
1. Sedoheptulose 7-phosphate <=> D-glycero-alpha-D-manno-Heptose 7-phosphate (R09769, EC 5.3.1.28). Catalysed by D-sedoheptulose 7-phosphate isomerase: gmhA1.
2. D-glycero-alpha-D-manno-Heptose 7-phosphate <=> D-glycero-alpha-D-manno-Heptose 1,7-bisphosphate. Reaction R09770.
3. D-glycero-alpha-D-manno-Heptose 1,7-bisphosphate <=> D-glycero-alpha-D-manno-Heptose 1-phosphate. D-glycero-alpha-D-manno-Heptose 1,7-bisphosphate + H2O <=> D-glycero-alpha-D-manno-Heptose 1-phosphate + Orthophosphate (R09771, EC 3.1.3.83). Catalysed by D-glycero-D-manno-heptose 1,7-bisphosphate phosphatase: gmhB.
4. D-glycero-alpha-D-manno-Heptose 1-phosphate <=> GDP-D-glycero-alpha-D-manno-heptose. Reaction R09772.

Zeaxanthin biosynthesis, lycopene => beta-carotene => zeaxanthin (module M01045, partly present):
1. Lycopene <=> gamma-Carotene (R05341, EC 5.5.1.19). Catalysed by lycopene beta-cyclase: crtL_1 (ERS450000_00558), crtL_2 (ERS450000_03396).
2. gamma-Carotene <=> beta-Carotene (R03824, EC 5.5.1.19). Catalysed by lycopene beta-cyclase: crtL_1, crtL_2.
3. beta-Carotene => beta-Cryptoxanthin. Reaction R07558.
4. beta-Cryptoxanthin => Zeaxanthin. Reaction R07559.

Further reactions:
  (25R)-3alpha,7alpha,12alpha-Trihydroxy-5beta-cholestan-26-oyl-CoA <=> (25S)-3alpha,7alpha,12alpha-Trihydroxy-5beta-cholestan-26-oyl-CoA (R08734, EC 5.1.99.4). Catalysed by alpha-methylacyl-CoA racemase: frc_5 (ERS450000_04505).
  (25R)-3alpha,7alpha-Dihydroxy-5beta-cholestanoyl-CoA <=> (25S)-3alpha,7alpha-Dihydroxy-5beta-cholestanoyl-CoA (R08739, EC 5.1.99.4). Catalysed by alpha-methylacyl-CoA racemase: frc_5.
  Obtusifoliol <=> 4alpha-Methyl-5alpha-ergosta-8,14,24(28)-trien-3beta-ol. Obtusifoliol + 3 [Reduced NADPH---hemoprotein reductase] + 3 Oxygen <=> 4alpha-Methyl-5alpha-ergosta-8,14,24(28)-trien-3beta-ol + Formate + 3 [Oxidized NADPH---hemoprotein reductase] + 4 H2O (R05731, EC 1.14.14.154). Catalysed by sterol 14alpha-demethylase: ERS450000_01506.
  3-Hydroxypropionyl-CoA <=> Propenoyl-CoA. 3-Hydroxypropionyl-CoA <=> Propenoyl-CoA + H2O (R03045, EC 4.2.1.17). Catalysed by enoyl-CoA hydratase: ERS450000_00673, echA8_8, ERS450000_05626; 3-hydroxyacyl-CoA dehydrogenase / enoyl-CoA hydratase / 3-hydroxybutyryl-CoA epimerase: fadB_2.
  Propenoyl-CoA <=> Propanoyl-CoA. Propanoyl-CoA + NADP+ <=> Propenoyl-CoA + NADPH + H+ (R00919, EC 1.3.1.-). Catalysed by acrylyl-CoA reductase (NADPH): yhdH (ERS450000_04248).
  Lanosterol <=> 4,4-Dimethyl-5alpha-cholesta-8,14,24-trien-3beta-ol. Lanosterol + 3 [Reduced NADPH---hemoprotein reductase] + 3 Oxygen <=> 4,4-Dimethyl-5alpha-cholesta-8,14,24-trien-3beta-ol + Formate + 3 [Oxidized NADPH---hemoprotein reductase] + 4 H2O (R05640, EC 1.14.14.154). Catalysed by sterol 14alpha-demethylase: ERS450000_01506.
  OPC8-CoA <=> trans-2-Enoyl-OPC8-CoA. OPC8-CoA + FAD <=> trans-2-Enoyl-OPC8-CoA + FADH2 (R07888, EC 1.3.3.6). Catalysed by acyl-CoA oxidase: ERS450000_01619.
  3-Oxo-OPC8-CoA <=> OPC6-CoA. OPC6-CoA + Acetyl-CoA <=> CoA + 3-Oxo-OPC8-CoA (R07891, EC 2.3.1.16). Catalysed by acetyl-CoA acyltransferase: fadA_2, paaJ_3, fadA_1, paaJ_2, thlA, fadI_2, fadA_4.
  OPC6-CoA <=> trans-2-Enoyl-OPC6-CoA. OPC6-CoA + FAD <=> trans-2-Enoyl-OPC6-CoA + FADH2 (R07892, EC 1.3.3.6). Catalysed by acyl-CoA oxidase: ERS450000_01619.
  3-Oxo-OPC6-CoA <=> OPC4-CoA. OPC4-CoA + Acetyl-CoA <=> CoA + 3-Oxo-OPC6-CoA (R07895, EC 2.3.1.16). Catalysed by acetyl-CoA acyltransferase: fadA_2, paaJ_3, fadA_1, paaJ_2, thlA, fadI_2, fadA_4.
  OPC4-CoA <=> trans-2-Enoyl-OPC4-CoA. OPC4-CoA + FAD <=> trans-2-Enoyl-OPC4-CoA + FADH2 (R07896, EC 1.3.3.6). Catalysed by acyl-CoA oxidase: ERS450000_01619.
  3-Oxo-OPC4-CoA <=> (+)-7-Isojasmonic acid CoA. (+)-7-Isojasmonic acid CoA + Acetyl-CoA <=> CoA + 3-Oxo-OPC4-CoA (R07899, EC 2.3.1.16). Catalysed by acetyl-CoA acyltransferase: fadA_2, paaJ_3, fadA_1, paaJ_2, thlA, fadI_2, fadA_4.
  (R)-3-Hydroxybutanoyl-CoA <=> Crotonoyl-CoA. (R)-3-Hydroxybutanoyl-CoA <=> Crotonoyl-CoA + H2O (R03027, EC 4.2.1.55). Catalysed by 3-hydroxybutyryl-CoA dehydratase: ERS450000_01694.
  (2S)-Ethylmalonyl-CoA <=> (2R)-Ethylmalonyl-CoA (R09979, EC 5.1.99.1). Catalysed by methylmalonyl-CoA/ethylmalonyl-CoA epimerase: ERS450000_03037.
  2-Oxoglutarate <=> L-Glutamate. L-Glutamate + NADP+ + H2O <=> 2-Oxoglutarate + Ammonia + NADPH + H+ (R00248, EC 1.4.1.13, 1.4.1.4). Catalysed by glutamate dehydrogenase (NADP+): gdhA (ERS450000_05341); glutamate synthase (NADPH) large chain: gltB_2 (ERS450000_04147); glutamate synthase (NADPH) small chain: gltD (ERS450000_04146).
  D-Erythrose 4-phosphate + Glycerone phosphate <=> Sedoheptulose 1,7-bisphosphate. Sedoheptulose 1,7-bisphosphate <=> Glycerone phosphate + D-Erythrose 4-phosphate (R01829, EC 4.1.2.13). Catalysed by fructose-bisphosphate aldolase, class II: fba.
  Cobalt-sirohydrochlorin <=> Cobalt-factor III. Cobalt-sirohydrochlorin + S-Adenosyl-L-methionine <=> Cobalt-factor III + S-Adenosyl-L-homocysteine (R05808, EC 2.1.1.151). Catalysed by precorrin-2 C20-methyltransferase / precorrin-3B C17-methyltransferase: cobI.
  Cobalt-precorrin 4 <=> Cobalt-precorrin 5A. Cobalt-precorrin 4 + S-Adenosyl-L-methionine <=> Cobalt-precorrin 5A + S-Adenosyl-L-homocysteine (R05810, EC 2.1.1.271). Catalysed by precorrin-4/cobalt-precorrin-4 C11-methyltransferase: cobM.
  Cobalt-precorrin 5A <=> Cobalt-precorrin 5B. Cobalt-precorrin 5A + H2O <=> Cobalt-precorrin 5B + Acetaldehyde (R07772, EC 3.7.1.12). Catalysed by cobalt-precorrin 5A hydrolase: ERS450000_05834.
  Cobalt-precorrin 6 <=> Cobalt-dihydro-precorrin 6. Cobalt-precorrin 6 + NADH + H+ <=> Cobalt-dihydro-precorrin 6 + NAD+ (R05812, EC 1.3.1.106). Catalysed by precorrin-6A/cobalt-precorrin-6A reductase: cobK.
  Cobalt-dihydro-precorrin 6 <=> Cobalt-precorrin 7. Cobalt-dihydro-precorrin 6 + S-Adenosyl-L-methionine <=> Cobalt-precorrin 7 + S-Adenosyl-L-homocysteine + CO2 (R07774, EC 2.1.1.196). Catalysed by precorrin-6B C5,15-methyltransferase / cobalt-precorrin-6B C5,C15-methyltransferase: cobL.
  Cobalt-precorrin 7 <=> Cobalt-precorrin 8. Cobalt-precorrin 7 + S-Adenosyl-L-methionine <=> Cobalt-precorrin 8 + S-Adenosyl-L-homocysteine (R07775, EC 2.1.1.289). Catalysed by precorrin-6B C5,15-methyltransferase / cobalt-precorrin-6B C5,C15-methyltransferase: cobL.
  Cobalt-precorrin 8 <=> Cobyrinate (R05814, EC 5.4.99.60). Catalysed by precorrin-8X/cobalt-precorrin-8 methylmutase: cobH.
  Cobyrinate <=> Cob(II)yrinate a,c diamide. Cobyrinate + 2 L-Glutamine + 2 ATP + 2 H2O <=> Cob(II)yrinate a,c diamide + 2 L-Glutamate + 2 ADP + 2 Orthophosphate (R05815, EC 6.3.5.11). Catalysed by cobyrinic acid a,c-diamide synthase: cobB_3.
  trans-Anhydromevalonate 5-phosphate <=> Isopentenyl phosphate. trans-Anhydromevalonate 5-phosphate <=> Isopentenyl phosphate + CO2 (R12895, EC 4.1.1.126). Catalysed by flavin prenyltransferase: pad1 (ERS450000_00285).
  Dolichyl phosphate D-mannose + [Protein]-L-serine <=> (Man)1 (Ser/Thr)1. Dolichyl phosphate D-mannose + [Protein]-L-serine <=> Dolichyl phosphate + G13027 (R07620, EC 2.4.1.109). Catalysed by dolichyl-phosphate-mannose-protein mannosyltransferase: ERS450000_04998.
  5-Aminopentanoate <=> 5-Oxopentanoate. 5-Aminopentanoate + 2-Oxoglutarate <=> 5-Oxopentanoate + L-Glutamate (R02274, EC 2.6.1.48). Catalysed by 4-aminobutyrate aminotransferase / (S)-3-amino-2-methylpropionate transaminase / 5-aminovalerate transaminase: gabT.
  5-Oxopentanoate <=> Glutarate. 5-Oxopentanoate + NAD+ + H2O <=> Glutarate + NADH + H+ (R02401, EC 1.2.1.20). Catalysed by succinate-semialdehyde dehydrogenase / glutarate-semialdehyde dehydrogenase: gabD_1, gabD2_1, gabD_2, gabD2_2, gabD_5, gabD2_4.
  (S)-2-Hydroxyglutarate <=> 2-Oxoglutarate. (S)-2-Hydroxyglutarate + Quinone <=> 2-Oxoglutarate + Hydroquinone (R12217, EC 1.1.5.13). Catalysed by (S)-2-hydroxyglutarate dehydrogenase: lhgO (ERS450000_04239).
  Glutaryl-CoA <=> Crotonoyl-CoA. Glutaryl-CoA + Electron-transferring flavoprotein <=> Crotonoyl-CoA + Reduced electron-transferring flavoprotein + CO2 (R02488, EC 1.3.8.6). Catalysed by glutaryl-CoA dehydrogenase: ERS450000_05087.
  L-2-Aminoadipate 6-semialdehyde <=> L-2-Aminoadipate (R13037). Catalysed by L-aminoadipate-semialdehyde dehydrogenase: gabD_3 (ERS450000_03133).
  L-2-Aminoadipate <=> 2-Oxoadipate. L-2-Aminoadipate + 2-Oxoglutarate <=> 2-Oxoadipate + L-Glutamate (R01939, EC 2.6.1.39). Catalysed by 2-aminoadipate transaminase: lysN (ERS450000_03147).
  D-Glycerate <=> 2-Phospho-D-glycerate. D-Glycerate + ATP <=> 2-Phospho-D-glycerate + ADP (R08572, EC 2.7.1.165). Catalysed by glycerate 2-kinase: glxK_1 (ERS450000_01338), glxK_2 (ERS450000_04353).
  2-Phosphoglycolate <=> Glycolate. 2-Phosphoglycolate + H2O <=> Glycolate + Orthophosphate (R01334, EC 3.1.3.18). Catalysed by phosphoglycolate phosphatase: ERS450000_01407, ERS450000_05542.
  Glycolate + Oxygen <=> Glyoxylate + Hydrogen peroxide (R00475, EC 1.1.3.15). Catalysed by glycolate dehydrogenase FAD-linked subunit: ERS450000_02051, ERS450000_03109.
  Glyoxylate + L-Glutamate <=> 2-Oxoglutarate + Glycine. Glycine + 2-Oxoglutarate <=> Glyoxylate + L-Glutamate (R00372, EC 2.6.1.-). Catalysed by 2-aminoadipate transaminase: lysN.
  Glyoxylate <=> Glycine. L-Alanine + Glyoxylate <=> Pyruvate + Glycine (R00369, EC 2.6.1.-). Catalysed by 2-aminoadipate transaminase: lysN.
  Malonyl-[acp] methyl ester <=> 3-Ketoglutaryl-[acp] methyl ester. Malonyl-[acp] methyl ester + Malonyl-[acyl-carrier protein] <=> 3-Ketoglutaryl-[acp] methyl ester + CO2 + Acyl-carrier protein (R10115, EC 2.3.1.179). Catalysed by 3-oxoacyl-[acyl-carrier-protein] synthase II: fabF, ppsC_1.
  3-Ketoglutaryl-[acp] methyl ester <=> 3-Hydroxyglutaryl-[acp] methyl ester. 3-Ketoglutaryl-[acp] methyl ester + NADPH + H+ <=> 3-Hydroxyglutaryl-[acp] methyl ester + NADP+ (R10116, EC 1.1.1.100). Catalysed by 3-oxoacyl-[acyl-carrier protein] reductase: fabG_1, fabG_3, fabG_5, fabG_11, fabG_13, fabG_16, fabG_25, fabG_27.
  Glutaryl-[acp] methyl ester <=> 3-Ketopimeloyl-[acp] methyl ester. Glutaryl-[acp] methyl ester + Malonyl-[acyl-carrier protein] <=> 3-Ketopimeloyl-[acp] methyl ester + CO2 + Acyl-carrier protein (R10119, EC 2.3.1.179). Catalysed by 3-oxoacyl-[acyl-carrier-protein] synthase II: fabF, ppsC_1.
  3-Ketopimeloyl-[acp] methyl ester <=> 3-Hydroxypimeloyl-[acp] methyl ester. 3-Ketopimeloyl-[acp] methyl ester + NADPH + H+ <=> 3-Hydroxypimeloyl-[acp] methyl ester + NADP+ (R10120, EC 1.1.1.100). Catalysed by 3-oxoacyl-[acyl-carrier protein] reductase: fabG_1, fabG_3, fabG_5, fabG_11, fabG_13, fabG_16, fabG_25, fabG_27.
  Uridine <=> alpha-D-Ribose 1-phosphate. Uridine + Orthophosphate <=> Uracil + alpha-D-Ribose 1-phosphate (R01876, EC 2.4.2.2). Catalysed by purine/pyrimidine-nucleoside phosphorylase: ERS450000_02604.
  D-Ribulose 1-phosphate <=> Glycerone phosphate. D-Ribulose 1-phosphate <=> Glycerone phosphate + Glycolaldehyde (R12696, EC 4.1.2.17). Catalysed by L-fuculose-phosphate aldolase: fucA (ERS450000_01028).
  4-Hydroxy-3-polyprenylbenzoate <=> 2-Polyprenylphenol. 2-Polyprenylphenol + CO2 <=> 4-Hydroxy-3-polyprenylbenzoate (R04985, EC 4.1.1.98). Catalysed by flavin prenyltransferase: pad1.
  2-Methoxy-6-all-trans-polyprenyl-1,4-benzoquinol <=> 5-Methoxy-2-methyl-3-(all-trans-polyprenyl)benzene-1,4-diol. S-Adenosyl-L-methionine + 2-Methoxy-6-all-trans-polyprenyl-1,4-benzoquinol <=> S-Adenosyl-L-homocysteine + 5-Methoxy-2-methyl-3-(all-trans-polyprenyl)benzene-1,4-diol (R09737, EC 2.1.1.201). Catalysed by demethylmenaquinone methyltransferase / 2-methoxy-6-polyprenyl-1,4-benzoquinol methylase: ubiE_6.
  UDP-glucose <=> UDP-glucuronate. UDP-glucose + H2O + 2 NAD+ <=> UDP-glucuronate + 2 NADH + 2 H+ (R00286, EC 1.1.1.22). Catalysed by UDPglucose 6-dehydrogenase: ywqF (ERS450000_04443).
  4-Methylbenzyl alcohol <=> p-Tolualdehyde. 4-Methylbenzyl alcohol + NAD+ <=> p-Tolualdehyde + NADH + H+ (R05282, EC 1.1.1.90). Catalysed by aryl-alcohol dehydrogenase: xylB.
  2-Methylbenzyl alcohol <=> 2-Methylbenzaldehyde. 2-Methylbenzyl alcohol + NAD+ <=> 2-Methylbenzaldehyde + NADH + H+ (R05348, EC 1.1.1.90). Catalysed by aryl-alcohol dehydrogenase: xylB.
  3-Methylbenzyl alcohol <=> 3-Methylbenzaldehyde. 3-Methylbenzyl alcohol + NAD+ <=> 3-Methylbenzaldehyde + NADH + H+ (R05347, EC 1.1.1.90). Catalysed by aryl-alcohol dehydrogenase: xylB.
  Tetracycline <=> Chlortetracycline. Tetracycline + FADH2 + Cl- + Oxygen + H+ <=> Chlortetracycline + FAD + 2 H2O (R11478, EC 1.14.19.49). Catalysed by tetracycline 7-halogenase / FADH2 O2-dependent halogenase: ERS450000_00759.
  3,4-Dihydroxy-L-phenylalanine <=> 4,5-seco-Dopa. 3,4-Dihydroxy-L-phenylalanine + Oxygen <=> 4,5-seco-Dopa (R08836, EC 1.13.11.-). Catalysed by 4,5-DOPA dioxygenase extradiol: ygiD (ERS450000_05579).
  Pyruvate <=> L-Alanine. L-Alanine + 2-Oxoglutarate <=> Pyruvate + L-Glutamate (R00258, EC 2.6.1.2). Catalysed by alanine-synthesizing transaminase: ERS450000_04440.
  (6Z,9Z,12Z,15Z,18Z,21Z)-Tetracosahexaenoyl-CoA => (2E,6Z,9Z,12Z,15Z,18Z,21Z)-Tetracosaheptaenoyl-CoA. (6Z,9Z,12Z,15Z,18Z,21Z)-Tetracosahexaenoyl-CoA + Oxygen <=> (2E,6Z,9Z,12Z,15Z,18Z,21Z)-Tetracosaheptaenoyl-CoA + Hydrogen peroxide (R07934, EC 1.3.3.6). Catalysed by acyl-CoA oxidase: ERS450000_01619.
  (6Z,9Z,12Z,15Z,18Z)-Tetracosapentaenoyl-CoA => (2E,6Z,9Z,12Z,15Z,18Z)-Tetracosahexaenoyl-CoA. (6Z,9Z,12Z,15Z,18Z)-Tetracosapentaenoyl-CoA + Oxygen <=> (2E,6Z,9Z,12Z,15Z,18Z)-Tetracosahexaenoyl-CoA + Hydrogen peroxide (R07950, EC 1.3.3.6). Catalysed by acyl-CoA oxidase: ERS450000_01619.
  Anthraniloyl-CoA <=> 2-Methylquinolin-4-ol. Anthraniloyl-CoA + 2 Malonyl-CoA <=> 2-Methylquinolin-4-ol + 3 CO2 + 3 CoA (R12049, EC 2.3.1.-). Catalysed by acyl carrier protein: acpM (ERS450000_02544).
  Indoleglycerol phosphate <=> Indole. Indoleglycerol phosphate <=> Indole + D-Glyceraldehyde 3-phosphate (R02340, EC 4.2.1.20). Catalysed by tryptophan synthase alpha chain: trpA; tryptophan synthase beta chain: trpB.
  Acetate <=> Acetyl-CoA. ATP + Acetate + CoA <=> AMP + Diphosphate + Acetyl-CoA (R00235, EC 6.2.1.1). Catalysed by acetyl-CoA synthetase: hcl_1 (ERS450000_01695), acsA_2 (ERS450000_02321), acsA_3 (ERS450000_03893), acs_2 (ERS450000_05763).
  2-Amino-3-carboxymuconate semialdehyde <=> 2-Aminomuconate semialdehyde. 2-Amino-3-carboxymuconate semialdehyde <=> 2-Aminomuconate semialdehyde + CO2 (R04323, EC 4.1.1.45). Catalysed by aminocarboxymuconate-semialdehyde decarboxylase: ERS450000_00812.
  2-Aminomuconate semialdehyde <=> 2-Aminomuconate. 2-Aminomuconate semialdehyde + NAD+ + H2O <=> 2-Aminomuconate + H+ + NADH (R03889, EC 1.2.1.32). Catalysed by aminomuconate-semialdehyde/2-hydroxymuconate-6-semialdehyde dehydrogenase: xylG.
  5,10-Methylenetetrahydrofolate <=> 5-Methyltetrahydrofolate. 5-Methyltetrahydrofolate + NAD+ <=> 5,10-Methylenetetrahydrofolate + NADH + H+ (R07168, EC 1.5.1.54). Catalysed by methylenetetrahydrofolate reductase (NADH): metF (ERS450000_02374).
  2-Oxo-3-hydroxy-4-phosphobutanoate <=> O-Phospho-4-hydroxy-L-threonine. O-Phospho-4-hydroxy-L-threonine + 2-Oxoglutarate <=> 2-Oxo-3-hydroxy-4-phosphobutanoate + L-Glutamate (R05085, EC 2.6.1.52). Catalysed by phosphoserine aminotransferase: serC.
  Pyridoxine phosphate <=> Pyridoxal phosphate. Pyridoxine phosphate + Oxygen <=> Hydrogen peroxide + Pyridoxal phosphate (R00278, EC 1.4.3.5). Catalysed by pyridoxamine 5'-phosphate oxidase: pdxH (ERS450000_03450).
  L-4-Hydroxyphenylglycine + L-Arginine + L-Serine <=> Nocardicin G. 5 ATP + 3 L-4-Hydroxyphenylglycine + L-Arginine + L-Serine + H2O <=> 5 AMP + 5 Diphosphate + Nocardicin G + L-4-Hydroxyphenylglycyl-L-arginine (R10880). Catalysed by MbtH protein: mbtH_1 (ERS450000_03681), mbtH_2 (ERS450000_04830).
  Thiamin monophosphate <=> Thiamine. Thiamin monophosphate + H2O <=> Thiamine + Orthophosphate (R02135, EC 3.1.3.100). Catalysed by ribosome biogenesis GTPase / thiamine phosphate phosphatase: rsgA_1 (ERS450000_04022), rsgA_2 (ERS450000_05343).
